SRR9206372.asm1 (Gibbons-Lab/2021_microbiome_course_data): Amino Acid Metabolism
Organism: an organism or community that the file does not name
30 reactions and 20 genes.
The model file names no subsystems; reactions are grouped by the subsystem or pathway that their identifiers have in BiGG, VMH, KEGG or MetaCyc, so a group may be only a fragment of its pathway.

reaction | equation | compartment | EC | gene rule | PMID
2ACLMM: 2-Acetolactate methylmutase | (S)-2-Acetolactate → 2-Oxo-3-hydroxyisovalerate | cytosol | - | k141_31_34 | -
KARA4: (R)-2,3-Dihydroxy-3-methylbutanoate:NADP+ oxidoreductase | (R)-2,3-Dihydroxy-3-methylbutanoate + NADP+ ⇌ 2-Oxo-3-hydroxyisovalerate + H+ + NADPH | cytosol | - | k141_31_34 | -
2MBALDH: 2 methylbutanal dehydrogenase acid forming | 2 methylbutyraldehyde + H2O + NAD+ ⇌ 2 methyl butanoic acid + 2 H+ + NADH | cytosol | - | - | -
ACLS_b: Acetolactate synthase | (S)-2-Acetolactate + Thiamine diphosphate ⇌ Hydroxy ethyl Thiamin diphosphate + Pyruvate | cytosol | 2.2.1.6 | k141_31_32 | -
ACSERHS: O3-Acetyl-L-serine acetate-lyase (adding hydrogen sulfide) | O-Acetyl-L-serine + Reduced thioredoxin + Thiosulfate → Acetate + L-Cysteine + Sulfite + Oxidized thioredoxin + H+ | cytosol | - | k141_17_100 | -
ALAD_L: L-alanine dehydrogenase | L-Alanine + H2O + NAD+ → H+ + NADH + Ammonium + Pyruvate | cytosol | 1.4.1.1 | k141_42_4 | -
ASAD_1: Aspartate-semialdehyde dehydrogenase | 4-Phospho-L-aspartate + NADPH + H+ ⇌ L-Aspartate 4-semialdehyde + NADP+ + Phosphate | cytosol | - | k141_43_341 | -
CSPMDDH: Carboxyspermidine dehydrogenase | L-Aspartate 4-semialdehyde + H+ + NADPH + Putrescine → Carboxyspermidine + H2O + NADP+ | cytosol | 1.5.1.43 | k141_54_8 | -
CSPMDDC: Carboxynorspermidine decarboxylase | Carboxyspermidine + H+ → CO2 + Spermidine | cytosol | 4.1.1.96 | k141_54_10 | -
CBPS_1: Carbamoyl-phosphate synthase (glutamine-hydrolysing) | 2 ATP + L-Glutamine + H2O + Bicarbonate → 2 ADP + Carbamoyl phosphate + L-Glutamate + 2 H+ + Phosphate | cytosol | - | k141_17_179 and k141_17_180 | -
CHORS_1: Chorismate synthase | 5-O-(1-Carboxyvinyl)-3-phosphoshikimate → Chorismate + Phosphate | cytosol | - | k141_5_17 | -
HCITS: Homocitrate synthase | Acetyl-CoA + 2-Oxoglutarate + H2O + 2 H+ → CoA + 2 Hydroxybutane 1 2 4 tricarboxylate C7H7O7 | cytosol | - | k141_31_24 | -
HSK_2: Homoserine kinase | ATP + L-Homoserine → ADP + O-Phospho-L-homoserine + H+ | cytosol | - | k141_31_30 | -
IPMD_1: 3-isopropylmalate dehydrogenase | 3-Carboxy-2-hydroxy-4-methylpentanoate + NAD+ → (2S)-2-isopropyl-3-oxosuccinate + H+ + NADH | cytosol | - | k141_31_28 | -
IPMD2: (2S)-2-isopropyl-3-oxosuccinate decarboxylation (spontaneous) | (2S)-2-isopropyl-3-oxosuccinate + H+ → 4-Methyl-2-oxopentanoate + CO2 | cytosol | - | - | -
LASP2OA: L-Aspartate 2-oxoglutarate aminotransferase | L-Arogenate + Oxaloacetate ⇌ L-Aspartate + Prephenate + H+ | cytosol | - | k141_24_30 | -
ARGSS2: Argininosuccinate synthase, reversible | L-Aspartate + ATP + L-Citrulline → AMP + N(omega)-(L-Arginino)succinate + Diphosphate + H+ | cytosol | - | k141_48_348 | -
LHISO: L-Histidinol NAD oxidoreductase | L-Histidinol + NAD+ → H+ + L-Histidinal + NADH | cytosol | - | k141_24_29 | -
LHIST: L-Histidinal NAD oxidoreductase | H2O + L-Histidinal + NAD+ → 2 H+ + L-Histidine + NADH | cytosol | - | k141_24_29 | -
ORNCD_2: Ornithine cyclodeaminase | Ornithine → Ammonium + L-Proline | cytosol | - | k141_48_339 | -
PRATPP_1: Phosphoribosyl-ATP pyrophosphatase | H2O + 1-(5-Phosphoribosyl)-ATP → Diphosphate + 1-(5-Phosphoribosyl)-AMP + H+ | cytosol | - | k141_24_35 | -
PTAILE: 2 oxobutanoyl coa phosphotransacetylation | 2-Methylbutanoyl-CoA + Phosphate → 2 methylbutanoyl p + CoA | cytosol | - | - | -
ACKILE: 2 methylbutanoyl p acyl kinase | 2 methylbutanoyl p + ADP → 2 methyl butanoic acid + ATP | cytosol | - | k141_5_61 | -
PTALEU: Isovaleryl coa phosphotransacetylation | Isovaleryl-CoA + Phosphate → CoA + Isovaleryl phosphate | cytosol | - | - | -
ACKLEU: Isovaleryl p acyl kinase | ADP + Isovaleryl phosphate → 3 methylbutanoic acid + ATP | cytosol | - | k141_5_61 | -
PTAVAL: Isobutyryl phosphotransacetylase | Isobutyryl-CoA + Phosphate → CoA + Isobutyryl phosphate | cytosol | - | - | -
ACKVAL: Isobutyryl p acyl kinase | ADP + Isobutyryl phosphate → 2 methylpropanoic acid + ATP | cytosol | - | k141_5_61 | -
2MPAt6: 2 methylpropanoic acid transport H symport | 2 methylpropanoic acid [cytosol] + H+ [cytosol] ⇌ 2 methylpropanoic acid [extracellular space] + H+ [extracellular space] | several | - | - | -
PTHRP: Phospho-threonine phosphatase | H2O + L-Threonine O-3-phosphate ⇌ Phosphate + L-Threonine | cytosol | - | - | -
SHKK_1: Shikimate kinase | ATP + Shikimate → ADP + Shikimate 5-phosphate + H+ | cytosol | - | k141_24_174 | -

Genes: k141_31_34, k141_5_61, k141_31_32, k141_17_100, k141_42_4, k141_48_348, k141_43_341, k141_17_179, k141_17_180, k141_5_17, k141_54_10, k141_54_8, k141_31_24, k141_31_30, k141_31_28, k141_24_30, k141_24_29, k141_48_339, k141_24_35, k141_24_174